bin39_SPAdes_re-assembly_contigs.fa_assembly.RAST.mdl (vicru93/Community-scale-metabolic-modelling-in-AD): Terpenoid backbone biosynthesis
Organism: an organism or community that the file does not name
11 reactions and 10 genes.
The model file names no subsystems; reactions are grouped by the subsystem or pathway that their identifiers have in BiGG, VMH, KEGG or MetaCyc, so a group may be only a fragment of its pathway.

1. 1-Deoxy-D-xylulose-5-phosphate isomeroreductase, EC 1.1.1.267
   NADP + 2-C-methyl-D-erythritol4-phosphate <=> NADPH + H+ + 1-deoxy-D-xylulose5-phosphate  (cytosol)
   Genes: bin39_SPAdes_re-assembly_contigs.fa_assembly.RAST.CDS.830 and bin39_SPAdes_re-assembly_contigs.fa_assembly.RAST.CDS.830_mRNA
   Rhea 13720; KEGG R05688; MetaNetX MNXR97830

2. ATP:4-(Cytidine 5'-diphospho)-2-C-methyl-D-erythritol 2-phosphotransferase, EC 2.7.1.148
   ATP + 4--cytidine5-diphospho-2-C-methyl-D-erythritol => ADP + H+ + 2-phospho-4--cytidine5-diphospho-2-C-methyl-D-erythritol  (cytosol)
   Genes: bin39_SPAdes_re-assembly_contigs.fa_assembly.RAST.CDS.316_mRNA and bin39_SPAdes_re-assembly_contigs.fa_assembly.RAST.CDS.316
   Rhea 18440, 18438; KEGG R05634; MetaNetX MNXR96558

3. (R)-Mevalonate:NADP+ oxidoreductase (CoA acylating), EC 1.1.1.34
   2 NADPH + 2 H+ + HMG-CoA => Mevalonic acid + 2 NADP + CoA  (cytosol)
   Rhea 15992; KEGG R02082; MetaNetX MNXR141048, MNXR107304

4. ATP:(R)-mevalonate 5-phosphotransferase, EC 2.7.1.36
   ATP + Mevalonic acid => 5-phosphomevalonate + ADP + H+  (cytosol)
   Rhea 17068; KEGG R02245; MetaNetX MNXR141925, MNXR101495

5. ATP:(R)-5-phosphomevalonate phosphotransferase, EC 2.7.4.2
   ATP + H+ + 5-phosphomevalonate => ADP + 5-diphosphomevalonate  (cytosol)
   Rhea 16344; KEGG R03245; MetaNetX MNXR103043

6. ATP:(R)-5-diphosphomevalonate carboxy-lyase (adding ATP; isopentenyl-diphosphate-forming), EC 4.1.1.33
   5-diphosphomevalonate + ATP => ADP + Phosphate + CO2 + Isopentenyldiphosphate  (cytosol)
   Rhea 23735, 23733; KEGG R01121; MetaNetX MNXR97776

7. trans,trans-Farnesyl-diphosphate:isopentenyl-diphosphate farnesyltranstransferase, EC 2.5.1.29
   Isopentenyldiphosphate + Farnesyldiphosphate => PPi + H+ + Geranylgeranyl diphosphate  (cytosol)
   Genes: bin39_SPAdes_re-assembly_contigs.fa_assembly.RAST.CDS.1690_mRNA and bin39_SPAdes_re-assembly_contigs.fa_assembly.RAST.CDS.21 and bin39_SPAdes_re-assembly_contigs.fa_assembly.RAST.CDS.21_mRNA and bin39_SPAdes_re-assembly_contigs.fa_assembly.RAST.CDS.1690
   Rhea 17656, 17654; KEGG R02061; MetaNetX MNXR99650

8. Isopentenyl-diphosphate delta3-delta2-isomerase, EC 5.3.3.2
   Isopentenyldiphosphate <=> DMAPP  (cytosol)
   Genes: bin39_SPAdes_re-assembly_contigs.fa_assembly.RAST.CDS.1694_mRNA and bin39_SPAdes_re-assembly_contigs.fa_assembly.RAST.CDS.1694
   Rhea 23287; KEGG R01123; MetaNetX MNXR100796

9. Dimethylallyl-diphosphate:isopentenyl-diphosphate, EC 2.5.1.1
   Isopentenyldiphosphate + DMAPP => Geranyldiphosphate + PPi + H+  (cytosol)
   Rhea 22411; KEGG R01658; MetaNetX MNXR97512

10. Geranyl-diphosphate:isopentenyl-diphosphate geranyltrans-transferase, EC 2.5.1.10
   Isopentenyldiphosphate + Geranyldiphosphate => PPi + H+ + Farnesyldiphosphate  (cytosol)
   Rhea 19364; KEGG R02003; MetaNetX MNXR99634

11. (2E,6E)-farnesyl-diphosphate:isopentenyl-diphosphate cistransferase (adding 8 isopentenyl units), EC 2.5.1.31
   7 Isopentenyldiphosphate + trans,trans,cis-Geranylgeranyl diphosphate => 7 PPi + 7 H+ + Bactoprenyl diphosphate  (cytosol)
   Rhea 27554; KEGG R06447; MetaNetX MNXR134649, MNXR110252

Genes: bin39_SPAdes_re-assembly_contigs.fa_assembly.RAST.CDS.1690_mRNA, bin39_SPAdes_re-assembly_contigs.fa_assembly.RAST.CDS.21, bin39_SPAdes_re-assembly_contigs.fa_assembly.RAST.CDS.21_mRNA, bin39_SPAdes_re-assembly_contigs.fa_assembly.RAST.CDS.1690, bin39_SPAdes_re-assembly_contigs.fa_assembly.RAST.CDS.830, bin39_SPAdes_re-assembly_contigs.fa_assembly.RAST.CDS.830_mRNA, bin39_SPAdes_re-assembly_contigs.fa_assembly.RAST.CDS.1694_mRNA, bin39_SPAdes_re-assembly_contigs.fa_assembly.RAST.CDS.1694, bin39_SPAdes_re-assembly_contigs.fa_assembly.RAST.CDS.316_mRNA, bin39_SPAdes_re-assembly_contigs.fa_assembly.RAST.CDS.316